One subsystem of iYL1228 strain model KP12779, a genome-scale metabolic model of Klebsiella pneumoniae strain KP12779: 15 reactions and 3 genes.

reaction | equation | compartment | EC | gene rule | PMID
1,2 diacylglycerol transport via flipping (periplasm to cytoplasm, n-C12:0) | 1,2-Diacyl-sn-glycerol (didodecanoyl, n-C12:0) [periplasm] → 1,2-Diacyl-sn-glycerol (didodecanoyl, n-C12:0) [cytosol] | several | - | - | -
1,2 diacylglycerol transport via flipping (periplasm to cytoplasm, n-C14:0) | 1,2-Diacyl-sn-glycerol (ditetradecanoyl, n-C14:0) [periplasm] → 1,2-Diacyl-sn-glycerol (ditetradecanoyl, n-C14:0) [cytosol] | several | - | - | -
1,2 diacylglycerol transport via flipping (periplasm to cytoplasm, n-C14:1) | 1,2-Diacyl-sn-glycerol (ditetradec-7-enoyl, n-C14:1) [periplasm] → 1,2-Diacyl-sn-glycerol (ditetradec-7-enoyl, n-C14:1) [cytosol] | several | - | - | -
1,2 diacylglycerol transport via flipping (periplasm to cytoplasm, n-C16:0) | 1,2-Diacyl-sn-glycerol (dihexadecanoyl, n-C16:0) [periplasm] → 1,2-Diacyl-sn-glycerol (dihexadecanoyl, n-C16:0) [cytosol] | several | - | - | -
1,2 diacylglycerol transport via flipping (periplasm to cytoplasm, n-C16:1) | 1,2-Diacyl-sn-glycerol (dihexadec-9-enoyl, n-C16:1) [periplasm] → 1,2-Diacyl-sn-glycerol (dihexadec-9-enoyl, n-C16:1) [cytosol] | several | - | - | -
1,2 diacylglycerol transport via flipping (periplasm to cytoplasm, n-C18:0) | 1,2-Diacyl-sn-glycerol (dioctadecanoyl, n-C18:0) [periplasm] → 1,2-Diacyl-sn-glycerol (dioctadecanoyl, n-C18:0) [cytosol] | several | - | - | -
1,2 diacylglycerol transport via flipping (periplasm to cytoplasm, n-C18:1) | 1,2-Diacyl-sn-glycerol (dioctadec-11-enoyl, n-C18:1) [periplasm] → 1,2-Diacyl-sn-glycerol (dioctadec-11-enoyl, n-C18:1) [cytosol] | several | - | - | -
Acetyl-CoA C-acetyltransferase | 2 Acetyl-CoA ⇌ Acetoacetyl-CoA + Coenzyme A | cytosol | 2.3.1.9 | yqeF [KPN_03268] or KPN_01540 or KPN_02055 | -
Cardiolipin hydrolase (periplasm, n-C12:0) | Cardiolipin (tetradodecanoyl, n-C12:0) + H2O → H+ + 1,2-didodecanoyl-sn-glycerol 3-phosphate + Phosphatidylglycerol (didodecanoyl, n-C12:0) | periplasm | - | - | -
Cardiolipin hydrolase (periplasm, n-C14:0) | Cardiolipin (tetratetradecanoyl, n-C14:0) + H2O → H+ + 1,2-ditetradecanoyl-sn-glycerol 3-phosphate + Phosphatidylglycerol (ditetradecanoyl, n-C14:0) | periplasm | - | - | -
Cardiolipin hydrolase (periplasm, n-C14:1) | Cardiolipin (tetratetradec-7-enoyl, n-C14:1) + H2O → H+ + 1,2-ditetradec-7-enoyl-sn-glycerol 3-phosphate + Phosphatidylglycerol (ditetradec-7-enoyl, n-C14:1) | periplasm | - | - | -
Cardiolipin hydrolase (periplasm, n-C16:0) | Cardiolipin (tetrahexadecanoyl, n-C16:0) + H2O → H+ + 1,2-dihexadecanoyl-sn-glycerol 3-phosphate + Phosphatidylglycerol (dihexadecanoyl, n-C16:0) | periplasm | - | - | -
Cardiolipin hydrolase (periplasm, n-C16:1) | Cardiolipin (tetrahexadec-9-enoyl, n-C16:1) + H2O → H+ + 1,2-dihexadec-9-enoyl-sn-glycerol 3-phosphate + Phosphatidylglycerol (dihexadec-9-enoyl, n-C16:1) | periplasm | - | - | -
Cardiolipin hydrolase (periplasm, n-C18:0) | Cardiolipin (tetraoctadecanoyl, n-C18:0) + H2O → H+ + 1,2-dioctadecanoyl-sn-glycerol 3-phosphate + Phosphatidylglycerol (dioctadecanoyl, n-C18:0) | periplasm | - | - | -
Cardiolipin hydrolase (periplasm, n-C18:1) | Cardiolipin (tetraoctadec-11-enoyl, n-C18:1) + H2O → H+ + 1,2-dioctadec-11-enoyl-sn-glycerol 3-phosphate + Phosphatidylglycerol (dioctadec-11-enoyl, n-C18:1) | periplasm | - | - | -

Subsystem: Fatty Acid  Biosynthesis